Histidine metabolism in Klebsiella pneumoniae UHKPC22
Subsystem of AGORA2 Klebsiella pneumoniae UHKPC22, a genome-scale metabolic model of Klebsiella pneumoniae UHKPC22, version 2.01. It holds 19 reactions and 34 genes.
Reactions are grouped by the subsystem they have in other AGORA2 strains.

1. ATP phosphoribosyltransferase, EC 2.4.2.17
   ATP + 5-Phospho-alpha-D-ribose 1-diphosphate → Diphosphate + 1-(5-Phosphoribosyl)-ATP  (cytoplasm)
   Genes: 1284820.3.2564_1.peg

2. phosphoribosyl-ATP pyrophosphatase, EC 3.6.1.31
   H2O + 1-(5-Phosphoribosyl)-ATP → H+ + Diphosphate + 1-(5-Phosphoribosyl)-AMP  (cytoplasm)
   Genes: 1284820.3.2571_5_4.peg

3. phosphoribosyl-AMP cyclohydrolase, EC 3.5.4.19
   H2O + 1-(5-Phosphoribosyl)-AMP → 1-(5-Phosphoribosyl)-5-[(5-phosphoribosylamino)methylideneamino]imidazole-4-carboxamide  (cytoplasm)
   Genes: 1284820.3.2571_5_4.peg

4. 1-(5-phosphoribosyl)-5-[(5-phosphoribosylamino)methylideneamino)imidazole-4-carboxamide isomerase, EC 5.3.1.16
   1-(5-Phosphoribosyl)-5-[(5-phosphoribosylamino)methylideneamino]imidazole-4-carboxamide ⇌ 5-[(5-phospho-1-deoxyribulos-1-ylamino)methylideneamino]-1-(5-phosphoribosyl)imidazole-4-carboxamide  (cytoplasm)
   Genes: 1284820.3.2569_6.peg

5. Imidazole-glycerol-3-phosphate synthase, EC 2.4.2.-
   L-glutamine + 5-[(5-phospho-1-deoxyribulos-1-ylamino)methylideneamino]-1-(5-phosphoribosyl)imidazole-4-carboxamide → 5-Amino-1-(5-Phospho-D-ribosyl)imidazole-4-carboxamide + D-erythro-1-(Imidazol-4-yl)glycerol 3-phosphate + L-glutamate + H+  (cytoplasm)
   Genes: 1284820.3.2568_7.peg

6. imidazoleglycerol-phosphate dehydratase, EC 4.2.1.19
   D-erythro-1-(Imidazol-4-yl)glycerol 3-phosphate → H2O + 3-(Imidazol-4-yl)-2-oxopropyl phosphate  (cytoplasm)
   Genes: 1284820.3.2567_11_8.peg

7. Histidinol-phosphate aminotransferase (EC 2.6.1.9)
   2-Oxoglutarate + L-Histidinol phosphate ⇌ L-glutamate + 3-(Imidazol-4-yl)-2-oxopropyl phosphate  (cytoplasm)
   Genes: 1284820.3.2566_9.peg

8. histidinol-phosphatase, EC 3.1.3.15
   H2O + L-Histidinol phosphate → L-Histidinol + phosphate  (cytoplasm)
   Genes: 1284820.3.2567_11_8.peg

9. histidinol dehydrogenase, EC 1.1.1.23
   H2O + L-Histidinol + 2 NAD+ → 3 H+ + L-histidine + 2 NADH  (cytoplasm)
   Genes: 1284820.3.2565_15.peg

10. Histidase, EC 4.3.1.3
   L-histidine → Ammonium + Urocanate  (cytoplasm)
   Genes: WP_002895420.1 or HK38_RS09415

11. Urocanase, EC 4.2.1.49
   H2O + Urocanate → 4-Imidazolone-5-propanoate  (cytoplasm)
   Genes: WP_004151699.1 or HK38_RS09420

12. Imidazolonepropionase, EC 3.5.2.7
   4-Imidazolone-5-propanoate + H2O → N-Formimidoyl-L-glutamate + H+  (cytoplasm)
   Genes: HK38_RS09435 or WP_004151697.1

13. formimidoylglutamase, EC 3.5.3.8
   N-Formimidoyl-L-glutamate + H2O + H+ → Formamide + L-glutamate  (cytoplasm)
   Genes: HK38_RS09430 or HK38_RS16235

14. Histidine Decarboxylase, EC 4.1.1.22, 4.1.1.28
   H+ + L-histidine → CO2 + Histamine  (cytoplasm)
   Genes: HK38_RS20250 or WP_004151857.1

15. L-histidinol:NAD+ oxidoreductase
   L-Histidinol + NAD+ ⇌ H+ + L-Histidinal + NADH  (cytoplasm)
   Genes: HK38_RS14450 or WP_004152514.1 or HK38_RS14450 or WP_004152514.1

16. L-histidinal:NAD+ oxidoreductase
   H2O + L-Histidinal + NAD+ → 2 H+ + L-histidine + NADH  (cytoplasm)
   Genes: WP_004152514.1 or HK38_RS14450 or WP_004152514.1 or HK38_RS14450

17. Imidazole Acetaldeyde Dehydrogenase, EC 1.2.1.3
   H2O + imidazole-4-acetaldehyde + NAD+ → 2 H+ + imidazol-4-ylacetate + NADH  (cytoplasm)
   Genes: HK38_RS01715 or WP_004150814.1 or WP_004152003.1 or WP_004151568.1 or WP_004151035.1 or WP_004151810.1 or WP_004151779.1 or HK38_RS24785 or HK38_RS02535 or WP_002901243.1 or WP_002915818.1

18. iad[c] amidohydrolase, EC 3.5.1.4
   H2O + Indole-3-acetamide → indole-3-acetate + Ammonium  (cytoplasm)
   Genes: HK38_RS24490 or HK38_RS06100

19. N-Formyl-L-aspartate amidohydrolase
   H2O + N-Formyl-L-aspartate ⇌ L-aspartate + Formate  (cytoplasm)
   Genes: WP_002898927.1 or HK38_RS13405